One subsystem of Path2Models BMID000000142790, a genome-scale metabolic model of Enterococcus faecium NRRL B-2354: 13 reactions and 22 genes.
The model assigns no subsystems; reactions are grouped by the KEGG pathway of their KEGG reaction, so a group may be only a fragment of its pathway. Arrows are two-way because the pipeline did not curate directions.

- CoA + acetyl phosphate(2-) <-> acetyl-CoA(4-) + phosphate in the intracellular. acetyl-CoA:phosphate acetyltransferase (EC 2.3.1.8), encoded by M7W_840. KEGG R00230.
- H(+) + malonyl-CoA(5-) + ADP + phosphate <-> acetyl-CoA(4-) + ATP + bicarbonate in the intracellular. Acetyl-CoA:carbon-dioxide ligase (ADP-forming) (EC 6.4.1.2), encoded by M7W_1449 or M7W_1451 or M7W_1452 or M7W_1453. KEGG R00742.
- pyruvate + ATP + bicarbonate <-> H(+) + oxaloacetate + ADP + phosphate in the intracellular. Pyruvate:carbon-dioxide ligase (ADP-forming) (EC 6.4.1.1), encoded by M7W_1733. KEGG R00344.
- H(+) + oxaloacetate + phosphate <-> CO(2) + H2O + phosphoenolpyruvate in the intracellular. phosphate:oxaloacetate carboxy-lyase (adding phosphate;phosphoenolpyruvate-forming) (EC 4.1.1.31), encoded by M7W_668. KEGG R00345.
- H(+) + CO(2) + reduced ferredoxin + acetyl-CoA(4-) <-> CoA + oxidized ferredoxin + pyruvate in the intracellular. pyruvate:ferredoxin 2-oxidoreductase (CoA-acetylating) (EC 1.2.7.-, 1.2.7.1), encoded by M7W_1723 or M7W_1724 or M7W_1725 or M7W_1726 or M7W_1240. KEGG R01196.
- 2 H(+) + CO(2) + 2 reduced ferredoxin + succinyl-CoA(5-) <-> CoA + 2 oxidized ferredoxin + 2-oxoglutarate in the intracellular. 2-oxoglutarate:ferredoxin oxidoreductase (decarboxylating) (EC 1.2.7.3), encoded by M7W_1726. KEGG R01197.
- H2O + pyruvate + ATP <-> 2 H(+) + AMP + phosphoenolpyruvate + phosphate in the intracellular. ATP:pyruvate,water phosphotransferase (EC 2.7.9.2), encoded by M7W_1477. KEGG R00199.
- CoA + citrate + ATP <-> acetyl-CoA(4-) + oxaloacetate + ADP + phosphate in the intracellular. acetyl-CoA:oxaloacetate C-acetyltransferase [(pro-S)-carboxymethyl-forming, ADP-phosphorylating] (EC 2.3.3.8, 4.1.3.6), encoded by M7W_157 or M7W_158 or M7W_159. KEGG R00352.
- acetyl phosphate(2-) + ADP <-> acetate + ATP in the intracellular. ATP:acetate phosphotransferase (EC 2.7.2.1, 2.7.2.15), encoded by M7W_2470. KEGG R00315.
- H(+) + succinate(2-) + FAD <-> H(+) + FADH2 + fumarate(2-) in the intracellular. Succinate:(acceptor) oxidoreductase (EC 1.3.5.1, 1.3.99.1), encoded by M7W_852. KEGG R00408.
- (6R)-5,10-methylenetetrahydrofolate + NADP(+) <-> (6R)-5,10-methenyltetrahydrofolate + NADPH in the intracellular. 5,10-methylenetetrahydrofolate:NADP+ oxidoreductase (EC 1.5.1.5), encoded by M7W_2121. KEGG R01220.
- H2O + (6R)-5,10-methenyltetrahydrofolate <-> H(+) + 10-formyltetrahydrofolate(2-) in the intracellular. 5,10-Methenyltetrahydrofolate 5-hydrolase (decyclizing) (EC 3.5.4.9, 6.3.4.3), encoded by M7W_2121. KEGG R01655.
- ATP + formate + (6S)-5,6,7,8-tetrahydrofolate <-> 10-formyltetrahydrofolate(2-) + ADP + phosphate in the intracellular. Formate:tetrahydrofolate ligase (ADP-forming) (EC 3.5.4.9, 6.3.4.3), encoded by M7W_1851 or M7W_1710 or M7W_1711. KEGG R00943.

Genes: M7W_1733, M7W_840, M7W_2470, M7W_1449, M7W_1451, M7W_1452, M7W_1453, M7W_852, M7W_2121, M7W_1851, M7W_1710, M7W_1711, M7W_1723, M7W_1724, M7W_1725, M7W_1726, M7W_1240, M7W_668, M7W_1477, M7W_157, M7W_158, M7W_159

Subsystem: Carbon fixation pathways in prokaryotes